Glycine, serine and threonine metabolism in Streptococcus gordonii
Subsystem of 1302.83 (emmamglass/PATHGENN), a genome-scale metabolic model of Streptococcus gordonii. It holds 16 reactions and 22 genes.
The model file names no subsystems; reactions are grouped by the subsystem or pathway that their identifiers have in BiGG, VMH, KEGG or MetaCyc, so a group may be only a fragment of its pathway.
Identifiers like ssa:SSA_0882 are KEGG genes, often of other species, which seem to stand in for this genome's matching genes.

1. L-O-Phosphoserine phosphohydrolase (rxn30983_c), EC 3.1.3.3
   phosphoserine + H2O -> L-Serine + Phosphate  (cytosol)
   Genes: ssa:SSA_0882

2. 5,10-Methylenetetrahydrofolate:glycine hydroxymethyltransferase (rxn38130_c), EC 2.1.2.1
   L-Serine + Tetrahydrofolate <-> H2O + Glycine + 5-10-Methylenetetrahydrofolate  (cytosol)
   Genes: sgo:SGO_1151

3. L-Serine Ammonia-Lyase (rxn32961_c), EC 4.2.1.13, 4.3.1.17, 4.3.1.19
   L-Serine -> NH3 + Pyruvate  (cytosol)
   Genes: sgo:SGO_0529 or sgo:SGO_0019 or sgo:SGO_0020

4. Tryptophan Synthase (rxn33994_c), EC 4.2.1.20
   L-Serine + Indoleglycerol phosphate <-> H2O + L-Tryptophan + Glyceraldehyde3-phosphate  (cytosol)
   Genes: sgo:SGO_0656 or ssa:SSA_0638 or ssa:SSA_0637

5. Cdp-Diacylglycerol:L-Serine 3-Phosphatidyltransferase (rxn06044_c), EC 2.7.8.8
   L-Serine + CDP-diacylglycerol <-> CMP + H+ + ps_BS  (cytosol)
   Genes: ssa:SSA_1013

6. L-Serine Hydro-Lyase (Adding Homocysteine; L-Cystathionine-Forming) (rxn15167_c), EC 4.2.1.22
   L-Serine + Homocysteine -> H2O + (2R)-2-azaniumyl-4-{[(2R)-2-azaniumyl-2-carboxylatoethyl]sulfanyl}butanoate  (cytosol)

7. dihydrolipoylprotein:NAD+ oxidoreductase (rxn30386_c), EC 1.8.1.4
   Dihydrolipolprotein + NAD <-> Lipoylprotein + NADH + H+  (cytosol)
   Genes: bdq:CIK05_04840 or sgo:SGO_1130

8. Homoserine Dehydrogenase (rxn27933_c), EC 1.1.1.3
   L-Homoserine + NAD <-> L-Aspartate4-semialdehyde + NADH + H+  (cytosol)
   Genes: sgo:SGO_0801

9. Homoserine Dehydrogenase (rxn27932_c), EC 1.1.1.3
   NADP + L-Homoserine <-> NADPH + H+ + L-Aspartate4-semialdehyde  (cytosol)
   Genes: sgo:SGO_0801

10. Aspartate-Semialdehyde Dehydrogenase (rxn33374_c), EC 1.2.1.11
   NADPH + H+ + 4-Phospho-L-aspartate <-> NADP + Phosphate + L-Aspartate4-semialdehyde  (cytosol)
   Genes: sgo:SGO_1206 or kci:CKCE_0405

11. L-2,4-diaminobutyrate:2-oxoglutarate 4-aminotransferase (rxn04786_c), EC 2.6.1.-, 2.6.1.76
   L-Glutamate + L-Aspartate4-semialdehyde <-> L-2,4-Diaminobutyrate + 2-Oxoglutarate  (cytosol)
   Genes: thk:CCZ27_04215 or pbh:AAW51_2718

12. ATP:L-homoserine O-phosphotransferase (rxn38153_c), EC 2.7.1.39
   ATP + L-Homoserine -> O-Phospho-L-homoserine + ADP + H+  (cytosol)
   Genes: sgo:SGO_0802 or hsw:Hsw_PA0101

13. O-Phospho-L-homoserine phospho-lyase (adding water) (rxn31088_c), EC 4.2.3.1, 4.2.99.2
   H2O + O-Phospho-L-homoserine -> Phosphate + L-Threonine  (cytosol)
   Genes: sgo:SGO_0139

14. L-serine dehydratase (rxn30143_c), EC 4.3.1.19
   L-Threonine -> NH3 + 2-Oxobutyrate  (cytosol)
   Genes: sgo:SGO_0529

15. R09800 (rxn16641_c), EC 3.5.4.44
   Ectoine + H2O <-> (2S)-2-acetamido-4-aminobutanoate  (cytosol)
   Genes: keb:GXN75_13265 or bkw:BkAM31D_11445

16. Aspartate Kinase (rxn27724_c), EC 2.7.2.4
   ATP + L-Aspartate <-> 4-Phospho-L-aspartate + ADP  (cytosol)
   Genes: sgo:SGO_1701